One subsystem of AGORA2 Streptococcus agalactiae str Gottschalk 31825, a genome-scale metabolic model of Streptococcus agalactiae str Gottschalk 31825, version 2.01: 4 reactions and 1 gene.

reaction | equation | compartment | EC | gene rule | PMID
GD1b synthase | CMP-N-acetyl-beta-neuraminate(2-) + ganglioside GM1 <-> CMP + GD1b + H+ | cytosol | - | SAG0213_RS114120 | -
GD2 synthase | N-Acetyl-D-galactosaminyl-1,4-beta-N-acetylneuraminyl-2,3-alpha-D- galactosyl-1,4-beta-D-glucosylceramide + CMP-N-acetyl-beta-neuraminate(2-) <-> CMP + GD2 + H+ | cytosol | - | SAG0213_RS114120 | -
GQ1 synthase | CMP-N-acetyl-beta-neuraminate(2-) + GT1a <-> CMP + GQ1 + H+ | cytosol | - | SAG0213_RS114120 | -
GT1b synthase | CMP-N-acetyl-beta-neuraminate(2-) + N-acetylneuraminosyl-D-galactosyl-N-acetyl-D-galactosaminyl-(N-acetylneuraminosyl)-D-galactosyl-D-glucosylceramide dianion <-> CMP + GT1b + H+ | cytosol | - | SAG0213_RS114120 | -

Subsystem: O-glycan degradation